Keratan sulfate degradation in an organism or community that the file does not name
Subsystem of 0349f526-7816-4a7d-9967-1f75dd9ff00a (blhansen/GEM_method_review), a genome-scale metabolic model of an organism or community that the file does not name. It holds 60 reactions and 10 genes.
The model file names no subsystems; reactions are grouped by the subsystem or pathway that their identifiers have in BiGG, VMH, KEGG or MetaCyc, so a group may be only a fragment of its pathway.

reaction | equation | compartment | EC | gene rule | PMID
FUCASE2ly: alpha-fucosidase, lysosomal | H2O + keratan sulfate I => L-fucose + keratan sulfate I, degradation product 1 | lysosome | - | HGNC:4006 | -
GASNASE3ly: glycosylasparaginase, lysosomal | H2O + keratan sulfate I, degradation product 1 => protein-linked asparagine residue (N-glycosylation site) + keratan sulfate I, degradation product 2 | lysosome | - | HGNC:318 | -
ENGASE3ly: endo-beta-N-acetylglucosaminidase, lysosomal | H2O + keratan sulfate I, degradation product 2 => aldehydo-N-acetyl-D-glucosamine + keratan sulfate I, degradation product 3 | lysosome | - | - | -
SIAASE2ly: sialidase, lysosomal | H2O + keratan sulfate I, degradation product 3 => N-acetylneuraminate + keratan sulfate I, degradation product 4 | lysosome | - | HGNC:4122 and HGNC:4298 and HGNC:7758 and HGNC:9251 | -
S6TASE10ly: galactose-6-sulfate sulfatase, lysosomal | H2O + keratan sulfate I, degradation product 4 <=> H+ + keratan sulfate I, degradation product 5 + sulfate | lysosome | - | HGNC:4122 and HGNC:4298 and HGNC:7758 and HGNC:9251 | -
GALASE3ly: beta-galactosidase, lysosomal | 2 H2O + keratan sulfate I, degradation product 5 => 2 D-galactose + keratan sulfate I, degradation product 6 | lysosome | - | (HGNC:4122 and HGNC:4298 and HGNC:7758 and HGNC:9251) or (HGNC:4298 and HGNC:9251) | -
S6TASE11ly: N-acetylglucosamine-6-sulfatase, lysosomal | H2O + keratan sulfate I, degradation product 6 <=> H+ + keratan sulfate I, degradation product 7 + sulfate | lysosome | - | HGNC:4422 | -
NACHEX10ly: beta-N-acetylhexosaminidase, lysosomal | 2 H2O + keratan sulfate I, degradation product 7 => 2 aldehydo-N-acetyl-D-glucosamine + keratan sulfate I, degradation product 8 | lysosome | - | (HGNC:4878 and HGNC:4879) or HGNC:4878 or HGNC:4879 | -
GALASE4ly: beta-galactosidase, lysosomal | H2O + keratan sulfate I, degradation product 8 => D-galactose + keratan sulfate I, degradation product 9 | lysosome | - | (HGNC:4122 and HGNC:4298 and HGNC:7758 and HGNC:9251) or (HGNC:4298 and HGNC:9251) | -
S6TASE12ly: N-acetylglucosamine-6-sulfatase, lysosomal | H2O + keratan sulfate I, degradation product 9 <=> H+ + keratan sulfate I, degradation product 10 + sulfate | lysosome | - | HGNC:4422 | -
NACHEX11ly: beta-N-acetylhexosaminidase, lysosomal | H2O + keratan sulfate I, degradation product 10 => aldehydo-N-acetyl-D-glucosamine + keratan sulfate I, degradation product 11 | lysosome | - | (HGNC:4878 and HGNC:4879) or HGNC:4878 or HGNC:4879 | -
GALASE5ly: beta-galactosidase, lysosomal | H2O + keratan sulfate I, degradation product 11 => D-galactose + keratan sulfate I, degradation product 12 | lysosome | - | (HGNC:4122 and HGNC:4298 and HGNC:7758 and HGNC:9251) or (HGNC:4298 and HGNC:9251) | -
S6TASE13ly: N-acetylglucosamine-6-sulfatase, lysosomal | H2O + keratan sulfate I, degradation product 12 <=> H+ + keratan sulfate I, degradation product 13 + sulfate | lysosome | - | HGNC:4422 | -
NACHEX12ly: beta-N-acetylhexosaminidase, lysosomal | H2O + keratan sulfate I, degradation product 13 => aldehydo-N-acetyl-D-glucosamine + keratan sulfate I, degradation product 14 | lysosome | - | (HGNC:4878 and HGNC:4879) or HGNC:4878 or HGNC:4879 | -
GALASE6ly: beta-galactosidase, lysosomal | H2O + keratan sulfate I, degradation product 14 => D-galactose + keratan sulfate I, degradation product 15 | lysosome | - | (HGNC:4122 and HGNC:4298 and HGNC:7758 and HGNC:9251) or (HGNC:4298 and HGNC:9251) | -
S6TASE14ly: N-acetylglucosamine-6-sulfatase, lysosomal | H2O + keratan sulfate I, degradation product 15 <=> H+ + keratan sulfate I, degradation product 16 + sulfate | lysosome | - | HGNC:4422 | -
NACHEX13ly: beta-N-acetylhexosaminidase, lysosomal | H2O + keratan sulfate I, degradation product 16 => aldehydo-N-acetyl-D-glucosamine + keratan sulfate I, degradation product 17 | lysosome | - | (HGNC:4878 and HGNC:4879) or HGNC:4878 or HGNC:4879 | -
GALASE7ly: beta-galactosidase, lysosomal | H2O + keratan sulfate I, degradation product 17 => D-galactose + keratan sulfate I, degradation product 18 | lysosome | - | (HGNC:4122 and HGNC:4298 and HGNC:7758 and HGNC:9251) or (HGNC:4298 and HGNC:9251) | -
S6TASE15ly: N-acetylglucosamine-6-sulfatase, lysosomal | H2O + keratan sulfate I, degradation product 18 <=> H+ + keratan sulfate I, degradation product 19 + sulfate | lysosome | - | HGNC:4422 | -
NACHEX14ly: beta-N-acetylhexosaminidase, lysosomal | H2O + keratan sulfate I, degradation product 19 => aldehydo-N-acetyl-D-glucosamine + keratan sulfate I, degradation product 20 | lysosome | - | (HGNC:4878 and HGNC:4879) or HGNC:4878 or HGNC:4879 | -
GALASE8ly: beta-galactosidase, lysosomal | H2O + keratan sulfate I, degradation product 20 => D-galactose + keratan sulfate I, degradation product 21 | lysosome | - | (HGNC:4122 and HGNC:4298 and HGNC:7758 and HGNC:9251) or (HGNC:4298 and HGNC:9251) | -
S6TASE16ly: N-acetylglucosamine-6-sulfatase, lysosomal | H2O + keratan sulfate I, degradation product 21 <=> H+ + keratan sulfate I, degradation product 22 + sulfate | lysosome | - | HGNC:4422 | -
NACHEX15ly: beta-N-acetylhexosaminidase, lysosomal | H2O + keratan sulfate I, degradation product 22 => aldehydo-N-acetyl-D-glucosamine + keratan sulfate I, degradation product 23 | lysosome | - | (HGNC:4878 and HGNC:4879) or HGNC:4878 or HGNC:4879 | -
GALASE9ly: beta-galactosidase, lysosomal | H2O + keratan sulfate I, degradation product 23 => D-galactose + keratan sulfate I, degradation product 24 | lysosome | - | (HGNC:4122 and HGNC:4298 and HGNC:7758 and HGNC:9251) or (HGNC:4298 and HGNC:9251) | -
S6TASE17ly: N-acetylglucosamine-6-sulfatase, lysosomal | H2O + keratan sulfate I, degradation product 24 <=> H+ + keratan sulfate I, degradation product 25 + sulfate | lysosome | - | HGNC:4422 | -
NACHEX16ly: beta-N-acetylhexosaminidase, lysosomal | H2O + keratan sulfate I, degradation product 25 => aldehydo-N-acetyl-D-glucosamine + keratan sulfate I, degradation product 26 | lysosome | - | (HGNC:4878 and HGNC:4879) or HGNC:4878 or HGNC:4879 | -
GALASE10ly: beta-galactosidase, lysosomal | H2O + keratan sulfate I, degradation product 26 => D-galactose + keratan sulfate I, degradation product 27 | lysosome | - | (HGNC:4122 and HGNC:4298 and HGNC:7758 and HGNC:9251) or (HGNC:4298 and HGNC:9251) | -
S6TASE18ly: N-acetylglucosamine-6-sulfatase, lysosomal | H2O + keratan sulfate I, degradation product 27 <=> H+ + keratan sulfate I, degradation product 28 + sulfate | lysosome | - | HGNC:4422 | -
NACHEX17ly: beta-N-acetylhexosaminidase, lysosomal | H2O + keratan sulfate I, degradation product 28 => aldehydo-N-acetyl-D-glucosamine + keratan sulfate I, degradation product 29 | lysosome | - | (HGNC:4878 and HGNC:4879) or HGNC:4878 or HGNC:4879 | -
GALASE11ly: beta-galactosidase, lysosomal | H2O + keratan sulfate I, degradation product 29 => D-galactose + keratan sulfate I, degradation product 30 | lysosome | - | (HGNC:4122 and HGNC:4298 and HGNC:7758 and HGNC:9251) or (HGNC:4298 and HGNC:9251) | -
S6TASE19ly: N-acetylglucosamine-6-sulfatase, lysosomal | H2O + keratan sulfate I, degradation product 30 <=> H+ + keratan sulfate I, degradation product 31 + sulfate | lysosome | - | HGNC:4422 | -
NACHEX18ly: beta-N-acetylhexosaminidase, lysosomal | H2O + keratan sulfate I, degradation product 31 => aldehydo-N-acetyl-D-glucosamine + keratan sulfate I, degradation product 32 | lysosome | - | (HGNC:4878 and HGNC:4879) or HGNC:4878 or HGNC:4879 | -
GALASE12ly: beta-galactosidase, lysosomal | H2O + keratan sulfate I, degradation product 32 => D-galactose + keratan sulfate I, degradation product 33 | lysosome | - | (HGNC:4122 and HGNC:4298 and HGNC:7758 and HGNC:9251) or (HGNC:4298 and HGNC:9251) | -
S6TASE20ly: N-acetylglucosamine-6-sulfatase, lysosomal | H2O + keratan sulfate I, degradation product 33 <=> H+ + keratan sulfate I, degradation product 34 + sulfate | lysosome | - | HGNC:4422 | -
NACHEX19ly: beta-N-acetylhexosaminidase, lysosomal | H2O + keratan sulfate I, degradation product 34 => aldehydo-N-acetyl-D-glucosamine + keratan sulfate I, degradation product 35 | lysosome | - | (HGNC:4878 and HGNC:4879) or HGNC:4878 or HGNC:4879 | -
GALASE13ly: beta-galactosidase, lysosomal | H2O + keratan sulfate I, degradation product 35 => D-galactose + keratan sulfate I, degradation product 36 | lysosome | - | (HGNC:4122 and HGNC:4298 and HGNC:7758 and HGNC:9251) or (HGNC:4298 and HGNC:9251) | -
S6TASE21ly: N-acetylglucosamine-6-sulfatase, lysosomal | H2O + keratan sulfate I, degradation product 36 <=> H+ + keratan sulfate I, degradation product 37 + sulfate | lysosome | - | HGNC:4422 | -
NACHEX20ly: beta-N-acetylhexosaminidase, lysosomal | H2O + keratan sulfate I, degradation product 37 => aldehydo-N-acetyl-D-glucosamine + keratan sulfate I, degradation product 38 | lysosome | - | (HGNC:4878 and HGNC:4879) or HGNC:4878 or HGNC:4879 | -
GALASE14ly: beta-galactosidase, lysosomal | H2O + keratan sulfate I, degradation product 38 => D-galactose + keratan sulfate I, degradation product 39 | lysosome | - | (HGNC:4122 and HGNC:4298 and HGNC:7758 and HGNC:9251) or (HGNC:4298 and HGNC:9251) | -
NACHEX21ly: beta-N-acetylhexosaminidase, lysosomal | H2O + keratan sulfate I, degradation product 39 => aldehydo-N-acetyl-D-glucosamine + keratan sulfate I, degradation product 40 | lysosome | - | (HGNC:4878 and HGNC:4879) or HGNC:4878 or HGNC:4879 | -
GALASE15ly: beta-galactosidase, lysosomal | H2O + keratan sulfate I, degradation product 40 => D-galactose + keratan sulfate I, degradation product 41 | lysosome | - | (HGNC:4122 and HGNC:4298 and HGNC:7758 and HGNC:9251) or (HGNC:4298 and HGNC:9251) | -
NACHEX22ly: beta-N-acetylhexosaminidase, lysosomal | H2O + keratan sulfate I, degradation product 41 => aldehydo-N-acetyl-D-glucosamine + (alpha-D-mannosyl)2-beta-D-mannosyl-N-acetylglucosamine | lysosome | - | (HGNC:4878 and HGNC:4879) or HGNC:4878 or HGNC:4879 | -
S6TASE22ly: galactose-6-sulfate sulfatase, lysosomal | H2O + keratan sulfate II (core 2-linked), degradation product 1 <=> H+ + keratan sulfate II (core 2-linked), degradation product 2 + sulfate | lysosome | - | HGNC:4122 and HGNC:4298 and HGNC:7758 and HGNC:9251 | -
GALASE16ly: beta-galactosidase, lysosomal | 2 H2O + keratan sulfate II (core 2-linked), degradation product 2 => 2 D-galactose + keratan sulfate II (core 2-linked), degradation product 3 | lysosome | - | (HGNC:4122 and HGNC:4298 and HGNC:7758 and HGNC:9251) or (HGNC:4298 and HGNC:9251) | -
S6TASE23ly: N-acetylglucosamine-6-sulfatase, lysosomal | H2O + keratan sulfate II (core 2-linked), degradation product 3 <=> H+ + keratan sulfate II (core 2-linked), degradation product 4 + sulfate | lysosome | - | HGNC:4422 | -
NACHEX23ly: beta-N-acetylhexosaminidase, lysosomal | H2O + keratan sulfate II (core 2-linked), degradation product 4 => aldehydo-N-acetyl-D-glucosamine + keratan sulfate II (core 2-linked), degradation product 5 | lysosome | - | (HGNC:4878 and HGNC:4879) or HGNC:4878 or HGNC:4879 | -
GALASE17ly: beta-galactosidase, lysosomal | H2O + keratan sulfate II (core 2-linked), degradation product 5 => D-galactose + keratan sulfate II (core 2-linked), degradation product 6 | lysosome | - | (HGNC:4122 and HGNC:4298 and HGNC:7758 and HGNC:9251) or (HGNC:4298 and HGNC:9251) | -
S6TASE24ly: N-acetylglucosamine-6-sulfatase, lysosomal | H2O + keratan sulfate II (core 2-linked), degradation product 6 <=> H+ + keratan sulfate II (core 2-linked), degradation product 7 + sulfate | lysosome | - | HGNC:4422 | -
NACHEX24ly: beta-N-acetylhexosaminidase, lysosomal | H2O + keratan sulfate II (core 2-linked), degradation product 7 => aldehydo-N-acetyl-D-glucosamine + keratan sulfate II (core 2-linked), degradation product 8 | lysosome | - | (HGNC:4878 and HGNC:4879) or HGNC:4878 or HGNC:4879 | -
GALASE18ly: beta-galactosidase, lysosomal | H2O + keratan sulfate II (core 2-linked), degradation product 8 => D-galactose + keratan sulfate II (core 2-linked), degradation product 9 | lysosome | - | (HGNC:4122 and HGNC:4298 and HGNC:7758 and HGNC:9251) or (HGNC:4298 and HGNC:9251) | -
NACHEX25ly: beta-N-acetylhexosaminidase, lysosomal | H2O + keratan sulfate II (core 2-linked), degradation product 9 => aldehydo-N-acetyl-D-glucosamine + F1alpha | lysosome | - | (HGNC:4878 and HGNC:4879) or HGNC:4878 or HGNC:4879 | -
GALASE19ly: beta-galactosidase, lysosomal | F1alpha + H2O => Core 6 + D-galactose | lysosome | - | (HGNC:4122 and HGNC:4298 and HGNC:7758 and HGNC:9251) or (HGNC:4298 and HGNC:9251) | -
NAGLCAly: N-acetylglucosaminidase, lysosomal | Core 6 + H2O => Tn antigen + aldehydo-N-acetyl-D-glucosamine | lysosome | - | - | -
NAGA2ly: N-acetylgalactosaminidase, alpha- | 0.2 Tn antigen + H+ + UDP(3-) => protein-linked serine or threonine residue (O-glycosylation site) + UDP-N-acetyl-D-galactosamine(2-) | lysosome | - | HGNC:7631 | -
S6TASE25ly: galactose-6-sulfate sulfatase, lysosomal | H2O + keratan sulfate II (core 4-linked), degradation product 1 <=> H+ + keratan sulfate II (core 4-linked), degradation product 2 + sulfate | lysosome | - | HGNC:4122 and HGNC:4298 and HGNC:7758 and HGNC:9251 | -
GALASE20ly: beta-galactosidase, lysosomal | 2 H2O + keratan sulfate II (core 4-linked), degradation product 2 => 2 D-galactose + keratan sulfate II (core 4-linked), degradation product 3 | lysosome | - | (HGNC:4122 and HGNC:4298 and HGNC:7758 and HGNC:9251) or (HGNC:4298 and HGNC:9251) | -
S6TASE26ly: N-acetylglucosamine-6-sulfatase, lysosomal | H2O + keratan sulfate II (core 4-linked), degradation product 3 <=> H+ + keratan sulfate II (core 4-linked), degradation product 4 + sulfate | lysosome | - | HGNC:4422 | -
NACHEX26ly: beta-N-acetylhexosaminidase, lysosomal | 2 H2O + keratan sulfate II (core 4-linked), degradation product 4 => 2 aldehydo-N-acetyl-D-glucosamine + keratan sulfate II (core 2-linked), degradation product 5 | lysosome | - | (HGNC:4878 and HGNC:4879) or HGNC:4878 or HGNC:4879 | -
SIAASE3ly: sialidase, lysosomal | H2O + keratan sulfate II (core 2-linked) => N-acetylneuraminate + keratan sulfate II (core 2-linked), degradation product 1 | lysosome | - | HGNC:4122 and HGNC:4298 and HGNC:7758 and HGNC:9251 | -
SIAASE4ly: sialidase, lysosomal | H2O + keratan sulfate II (core 4-linked) => N-acetylneuraminate + keratan sulfate II (core 4-linked), degradation product 1 | lysosome | - | HGNC:4122 and HGNC:4298 and HGNC:7758 and HGNC:9251 | -

Genes: HGNC:4006, HGNC:4122, HGNC:4298, HGNC:7758, HGNC:9251, HGNC:318, HGNC:4878, HGNC:4879, HGNC:7631, HGNC:4422